Homologous recombination - Flavobacterium psychrophilum V3-5
KEGG pathway fpv03440
Organism: Flavobacterium psychrophilum V3-5 (Prokaryotes > Bacteria > Bacteroidota > Flavobacterium)
The steps and any description are KEGG's general ones. This genome's genes are matched to them by orthology.
Class: Genetic Information Processing > Replication and repair

Genes:
  IA03_04105: recombinase RecJ [K07462; EC 3.1.-.-]
  IA03_00350: single-stranded DNA-binding protein [K03111]
  IA03_08045: single-stranded DNA-binding protein [K03111]
  IA03_09830: DNA recombination protein RecF [K03629]
  IA03_01260: DNA recombination protein RecO [K03584]
  IA03_06240: recombinase RecR [K06187]
  IA03_11105: recombinase RecA [K03553]
  IA03_01380: DNA polymerase I [K02335; EC 2.7.7.7]
  IA03_10470: ATP-dependent DNA helicase RuvA [K03550]
  IA03_10485: ATP-dependent DNA helicase RuvB [K03551; EC 5.6.2.4]
  IA03_00950: crossover junction endodeoxyribonuclease RuvC [K01159; EC 3.1.21.10]
  IA03_04750: ATP-dependent DNA helicase [K03655; EC 5.6.2.4]
  IA03_07490: ArsR family transcriptional regulator [K03655; EC 5.6.2.4]
  IA03_01655: DNA polymerase III subunit alpha [K02337; EC 2.7.7.7]
  IA03_05170: DNA polymerase III subunit beta [K02338; EC 2.7.7.7]
  IA03_04535: DNA polymerase III subunits gamma and tau [K02343; EC 2.7.7.7]
  IA03_04985: DNA polymerase III subunit delta [K02340; EC 2.7.7.7]
  IA03_12475: DNA polymerase III subunit delta' [K02341; EC 2.7.7.7]
  IA03_04425: exonuclease [K02342; EC 2.7.7.7]
  IA03_05705: DNA polymerase III subunit epsilon [K02342; EC 2.7.7.7]
  IA03_06910: DNA polymerase III subunit epsilon [K02342; EC 2.7.7.7]
  IA03_09360: exonuclease [K02342; EC 2.7.7.7]
  IA03_09030: primosomal protein N' [K04066; EC 5.6.2.4]
